Glycolysis / Gluconeogenesis in Coprococcus sp. 2789STDY5608819 / [Clostridium] sp. CAG:264 (metagenomic species pangenome msp_0133)
Subsystem of Gut microbiome atlas model msp_0133, a genome-scale metabolic model of Coprococcus sp. 2789STDY5608819 / [Clostridium] sp. CAG:264 (metagenomic species pangenome msp_0133). It holds 24 reactions.
The model file names no subsystems; reactions are grouped by the subsystem or pathway that their identifiers have in BiGG, VMH, KEGG or MetaCyc, so a group may be only a fragment of its pathway.

1. ATP:oxaloacetate carboxy-lyase (transphosphorylating), EC 4.1.1.49
   ATP + Oxaloacetate + H+ -> ADP + CO2 + Phosphoenolpyruvate  (cytosol)

2. ATP:pyruvate O2-phosphotransferase, EC 2.7.1.40
   ADP + Phosphoenolpyruvate -> ATP + Pyruvate  (cytosol)

3. pyruvate:thiamin diphosphate acetaldehydetransferase, EC 1.2.4.1, 2.2.1.6, 4.1.1.1
   Pyruvate + TPP + H+ -> CO2 + 2-Hydroxyethyl-ThPP  (cytosol)

4. (S)-Lactate:NAD+ oxidoreductase, EC 1.1.1.27
   NADH + Pyruvate + H+ -> NAD + L-Lactate  (cytosol)

5. pyruvate:ferredoxin 2-oxidoreductase (CoA-acetylating), EC 1.2.7.1
   CoA + Pyruvate + 2 Oxidizedferredoxin -> CO2 + Acetyl-CoA + 2 H+ + 2 Reducedferredoxin  (cytosol)

6. acetyl-CoA:enzyme N6-(dihydrolipoyl)lysine S-acetyltransferase, EC 2.3.1.12
   Acetyl-CoA + Dihydrolipoamide <-> CoA + S-Acetyldihydrolipoamide  (cytosol)

7. 2-Phospho-D-glycerate hydro-lyase, EC 4.2.1.11
   2-Phospho-D-glycerate <-> H2O + Phosphoenolpyruvate  (cytosol)

8. Ethanol:NAD+ oxidoreductase, EC 1.1.1.1, 1.1.1.71
   NAD + Ethanol <-> NADH + H+ + Acetaldehyde  (cytosol)

9. Acetaldehyde:NAD+ oxidoreductase, EC 1.2.1.3, 1.2.1.5
   H2O + NAD + Acetaldehyde -> NADH + Acetate + 2 H+  (cytosol)

10. Acetate:CoA ligase (AMP-forming), EC 6.2.1.1
   ATP + CoA + Acetate + H+ -> PPi + AMP + Acetyl-CoA  (cytosol)

11. alpha-D-Glucose 1-phosphate 1,6-phosphomutase, EC 5.4.2.2, 5.4.2.5
   Glucose-1-phosphate <-> D-glucose-6-phosphate  (cytosol)

12. alpha-D-Glucose 6-phosphate ketol-isomerase, EC 5.1.3.15, 5.3.1.9
   D-glucose-6-phosphate <-> beta-D-Glucose 6-phosphate  (cytosol)

13. beta-D-Glucose 6-phosphate ketol-isomerase, EC 5.3.1.9
   beta-D-Glucose 6-phosphate <-> D-fructose-6-phosphate  (cytosol)

14. D-Glyceraldehyde-3-phosphate ketol-isomerase, EC 5.3.1.1
   Glyceraldehyde3-phosphate <-> Glycerone-phosphate  (cytosol)

15. D-Glyceraldehyde-3-phosphate:NAD+ oxidoreductase(phosphorylating), EC 1.2.1.12, 1.2.1.13, 1.2.1.59
   NAD + Phosphate + Glyceraldehyde3-phosphate <-> NADH + 1,3-Bisphospho-D-glycerate  (cytosol)

16. ATP:3-phospho-D-glycerate 1-phosphotransferase, EC 2.7.2.3
   ADP + 1,3-Bisphospho-D-glycerate -> ATP + H+ + 3-Phosphoglycerate  (cytosol)

17. 2-Phospho-D-glycerate 2,3-phosphomutase, EC 5.4.2.1, 5.4.2.4
   2-Phospho-D-glycerate <-> 3-Phosphoglycerate  (cytosol)

18. alpha-D-Glucose 1-epimerase, EC 5.1.3.3
   D-Glucose <-> beta-D-Glucose  (cytosol)

19. ATP:D-glucose 6-phosphotransferase, EC 2.7.1.1, 2.7.1.2
   ATP + beta-D-Glucose -> ADP + beta-D-Glucose 6-phosphate  (cytosol)

20. Protein-N(pai)-phosphohistidine:sugar N(pai)-phosphotransferase, EC 2.7.1.69
   D-Glucose + H+ + Protein N-pros-phosphohistidine -> D-glucose-6-phosphate + Protein histidine  (cytosol)

21. Protein-N(pai)-phosphohistidine:sugar N(pai)-phosphotransferase, EC 2.7.1.69
   H+ + Salicin + Protein N-pros-phosphohistidine -> Salicin-6P + Protein histidine  (cytosol)

22. Salicin 6-phosphate glucohydrolase, EC 3.2.1.86
   H2O + Salicin-6P -> beta-D-Glucose 6-phosphate + Saligenin  (cytosol)

23. Protein-N(pai)-phosphohistidine:sugar N(pai)-phosphotransferase, EC 2.7.1.69
   H+ + Ursin + Protein N-pros-phosphohistidine -> Arbutin-6P + Protein histidine  (cytosol)

24. Arbutin 6-phosphate glucohydrolase, EC 3.2.1.86
   H2O + Arbutin-6P -> Quinol + beta-D-Glucose 6-phosphate  (cytosol)